One subsystem of SRR9206002.asm1 (Gibbons-Lab/2021_microbiome_course_data), a genome-scale metabolic model of an organism or community that the file does not name: 4 reactions and 4 genes.
The model file names no subsystems; reactions are grouped by the subsystem or pathway that their identifiers have in BiGG, VMH, KEGG or MetaCyc, so a group may be only a fragment of its pathway.

1. 3  nucleotidase  guanosine 3  phosphate, EC 3.1.3.6
   Guanosine 3 phosphate + H2O <-> Guanosine + Phosphate  (cytosol)
   Genes: k141_7_58
   Rhea 27862, 27863; KEGG R02148; MetaNetX MNXR94936

2. Deoxycytidine kinase, EC 2.7.1.145, 2.7.1.213, 2.7.1.74
   ATP + Deoxycytidine -> ADP + DCMP + H+  (cytosol)
   Rhea 46040, 46041; KEGG R01666; MetaNetX MNXR95433

3. Phosphoribosylformylglycinamidine synthase, EC 6.3.5.3
   ATP + N2-Formyl-N1-(5-phospho-D-ribosyl)glycinamide + L-Glutamine + H2O -> ADP + 2-(Formamido)-N1-(5-phospho-D-ribosyl)acetamidine + L-Glutamate + 2 H+ + Phosphate  (cytosol)
   Genes: k141_25_56 or (k141_25_55 and k141_25_56)
   Rhea 17129, 17130; MetaNetX MNXR138721

4. Phosphoribosylaminoimidazole synthetase, EC 6.3.3.1
   ATP + 2-(Formamido)-N1-(5-phospho-D-ribosyl)acetamidine -> ADP + 5-amino-1-(5-phospho-D-ribosyl)imidazole + H+ + Phosphate  (cytosol)
   Genes: k141_25_138
   Rhea 23032, 23033; MetaNetX MNXR138720

Genes: k141_7_58, k141_25_138, k141_25_56, k141_25_55

Subsystem: Nucleotides and nucleic acids